Sulfur metabolism in Acinetobacter baumannii AB 2008 23 01 01 7
Subsystem of AGORA2 Acinetobacter baumannii AB 2008 23 01 01 7, a genome-scale metabolic model of Acinetobacter baumannii AB 2008 23 01 01 7, version 2.01. It holds 8 reactions and 10 genes.

reaction | equation | compartment | EC | gene rule | PMID
Adenosine phosphosulfate reductase (Menaquinol) | Menaquinol 8 + Phosphoadenosine phosphosulfate => 2 proton + Menaquinone 8 + adenosine 3,5-bismonophosphate(4-) + Sulfite | cytosol | 1.8.4.8 | 1221261.3.1107_12.peg | -
AMP,sulfite:(FAD) oxidoreductase | AMP + Flavin adenine dinucleotide oxidized + 2 proton + Sulfite <=> 5-adenylyl sulfate(2-) + Flavin adenine dinucleotide reduced | cytosol | 1.8.99.2 | B757_RS0119585 and B757_RS0119590 | -
sulfite reductase (NADPH2) | 5 proton + 3 Nicotinamide adenine dinucleotide phosphate - reduced + Sulfite => 3 Water + Hydrogen sulfide + 3 Nicotinamide adenine dinucleotide phosphate | cytosol | 1.8.1.2 | 1221261.3.1178_14.peg | -
Sulfate adenyltransferase | ATP + GTP + Water + sulfate => 5-adenylyl sulfate(2-) + GDP + hydrogenphosphate + Diphosphate | cytosol | 2.7.7.4 | B757_RS0110600 and B757_RS0110605 | -
Taurine dioxygenase | 2-Oxoglutarate + O2 + Taurine => Aminoacetaldehyde + Carbon dioxide + proton + Sulfite + Succinate | cytosol | 1.14.11.17 | B757_RS0101335 | -
FMN-dependent monooxygenase taurine | Reduced FMN + O2 + Taurine => Aminoacetaldehyde + FMN + Water + proton + Sulfite | cytosol | - | B757_RS0104955 | -
AMP,sulfite:thioredoxin-disulfide oxidoreductase(adenosine-5-phosphosulfate-forming) | Water + Phosphoadenosine phosphosulfate + Reduced thioredoxin => AMP + 2 proton + hydrogenphosphate + Sulfite + Oxidized thioredoxin | cytosol | 1.8.4.10 | B757_RS0105650 and B757_RS0105650 | -
Thioredoxin reductase (EC 1.8.1.9) | proton + Nicotinamide adenine dinucleotide phosphate - reduced + Oxidized thioredoxin <=> Nicotinamide adenine dinucleotide phosphate + Reduced thioredoxin | cytosol | 1.8.1.9 | B757_RS0114935 | -

Genes: B757_RS0119585, B757_RS0119590, 1221261.3.1107_12.peg, B757_RS0105650, B757_RS0110600, B757_RS0110605, 1221261.3.1178_14.peg, B757_RS0101335, B757_RS0104955, B757_RS0114935